Exchange and demand reactions in Escherichia coli O157:H7 str. TW14359 (genome 544404.4)
Subsystem of BiGGr 544404_4, a genome-scale metabolic model of Escherichia coli O157:H7 str. TW14359 (genome 544404.4). It holds 337 reactions.

Boundary reactions, extracellular space, both ways: hydrogenphosphate; carbon dioxide; iron(3+); hydron; manganese(2+); iron(2+); D-glucopyranose; zinc(2+); magnesium(2+); cob(I)alamin(1-); calcium(2+); nickel(2+); copper(2+); selenate; cobalt(2+); water; molybdate; sulfate; ammonium; potassium(1+); sodium(1+); chloride; dioxygen; tungstate; selenite(2-).

Boundary reactions, extracellular space, leaves the system: L-methionine; L-methionine (S)-S-oxide; N-acetyl-D-glucosamine; cellobiose; (R)-carnitine; hypoxanthine; L-isoleucine zwitterion; choline; (S)-lactate; L-leucine zwitterion; D-gluconate; nitrate; L-ornithinium(1+); L-glutamine; L-proline; glycerol; D-mannopyranose; adenine; gamma-aminobutyric acid; acetate; 2-oxoglutarate(2-); L-alanine; L-argininium(1+); L-aspartate(1-); pyruvate; succinate(2-); thymidine; D-ribofuranose; L-tyrosine; cytidine; 2'-deoxycytidine; fumarate(2-); D-glucitol; L-glutamate(1-); guanine; biotinate; 1,4-butanediammonium; spermidine(3+); thymine; xanthosine; 1-(5-hydroxy-2-oxo-2,3-dihydroimidazol-4-yl)urea; uracil; L-valine zwitterion; 7H-xanthine; 2'-deoxyguanosine; aldehydo-L-arabinose; beta-D-fructofuranose; alpha-D-galactose; D-xylopyranose; 2'-deoxyuridine; formate; glycine; dihydrogen; L-lysinium(1+); L-serine; thiamine(1+); L-tryptophan zwitterion; 2'-deoxyinosine; FMN; glutathione disulfide(2-); trimethylamine N-oxide; acetaldehyde; melibiose; sucrose; alpha,alpha-trehalose; palmitoleate; (R)-lactate; myristoleate; hydrogen sulfide; glutathionate(1-); meso-2,6-diaminopimelic acid dizwitterion; N-acetyl-beta-neuraminate; adenosine 5'-monophosphate(2-); dihydroxyacetone; alpha-L-fucose; D-Methionine; L-tartrate(2-); taurine; Maltopentaose; D-glyceraldehyde; D-glucopyranuronate; NMN(-); carbamimidic acid; beta-D-fructofuranose 6-phosphate(2-); L-rhamnopyranose; tetradecanoate; glycolate; D-glucopyranose 6-phosphate(2-); 2-dehydro-3-deoxy-D-gluconate; S-methyl-L-methionine; galactarate(2-); L-idonate; 3H-indole; trans-3-coumarate; acetoacetate; N-acetyl-D-mannosamine; aldehydo-D-galacturonate; adenosine; inosine; sn-glycerol 3-phosphate(2-); butyrate; lactose; octadecanoate; nicotinate; 2'-deoxyadenosine; D-serine; alpha-D-glucosamine 6-phosphate(1-); cadaverine(2+); oleate; cyanate; D-galactonate; glycine betaine; sulfite; L-ascorbic acid; beta-alanine; agmatinium(2+); myo-inositol hexakisphosphate(12-); hydrogenphosphite; hexanoate; L-lyxopyranose; N-Acetylmuramate; decanoate; aldehydo-D-allose; octanoate; 4-(trimethylammonio)butanoate; L-xylulose; GDP(3-); GTP(4-); trimethylammonium; D-fructofuranuronate; Maltotriose; cobinamide; Aerobactin; Coprogen; methane; cobamamide; propionate; nitric oxide; Flavin adenine dinucleotide oxidized; methanol; Fe(III)dicitrate; Fe(III)hydroxamate; Ferrichrome; Fe-enterobactin; Generic ferrioxamine-Fe-III; 3'-AMP(2-); guanosine 3'-monophosphate(2-); 3'-UMP(2-); D-glycerate; (enterobacterial common antigen)x4 core oligosaccharide lipid A.

Boundary reactions, extracellular space, leaves the system: (R)-malate(2-); mercury(2+); ferroheme b(2-); methanesulfonate; 2',3'-cyclic AMP(1-); 2',3'-cyclic GMP(1-); 2',3'-cyclic UMP(1-); sulfonatoacetate; butane-1-sulfonate; ethanesulfonate; tyraminium; IMP(2-); Fe(III)hydoxamate, unloaded; 2,3-diaminopropionate; cadmium(2+); enterobactin; Ferrichrome minus Fe(III); L-cysteinylglycine zwitterion; N,N'-diacetylchitobiose; guanosine 5'-monophosphate(2-); hydrogen peroxide; uridine 5'-monophosphate(2-); pyridoxaminium(1+); fructosyllysine(1+); Phosphoethanolamine KDO(2)-lipid (A); Hepta-acylated core oligosaccharide lipid A (E. coli); ethanolaminium(1+); hexadecanoate; D-glucarate(2-); D-alanine; D-mannitol; maltose; (R)-pantothenate; L-asparagine; citrate(3-); (S)-malate(2-); nitrite; 2-ammonio-2-deoxy-D-glucopyranose; myo-inositol; L-phenylalanine zwitterion; L-threonine zwitterion; uridine; dodecanoate; D-ribofuranose 5-phosphate(2-); glycerol 2-phosphate(2-); Hepta-acylated KDO(2)-lipid (A); cytidine 5'-monophosphate(2-); Maltohexaose; cytosine; ethanol; glycerophosphatidylethanolamine; phenylacetaldehyde; L-histidine zwitterion; dimethyl sulfoxide; (S)-propane-1,2-diol; 3-phenylpropionate; N-acetyl-alpha-D-glucosamine 1-phosphate(2-); galactitol; 1-phosphonato-alpha-D-glucuronate(3-); O-phosphonato-L-threonine(2-); formaldehyde; pyridoxine; N-acetyl-alpha-D-galactosamine; sulfur dioxide; dimethyl sulfide; N-acetyl-alpha-D-galactosamine 1-phosphate(2-); hydrogen cyanide; O(4)-phosphonatotyrosine(2-); UDP-N-acetyl-alpha-D-glucosamine(2-); UDP-N-acetyl-alpha-D-galactosamine(2-); UDP-alpha-D-glucose(2-); UDP-alpha-D-galactose(2-); UDP-alpha-D-glucuronate(3-); 1,4-alpha-D-glucan; O-phosphonato-L-serine(2-); 5'-xanthylate(2-); 2'-deoxyadenosine 5'-monophosphate(2-); 2'-deoxyinosine 5'-phosphate(2-); isethionate; arsenite(3-); thiocyanate; Ferric 2,3-dihydroxybenzoylserine; Ferroxamine minus Fe(3); choline alfoscerate; sn-glycero-3-phosphoglycerol(1-); 1-(sn-glycero-3-O-phosphonato)-1D-myo-inositol; sn-glycero-3-phosphoserine(1-); 2-phenylethanaminium; 3,4-dihydroxyphenylacetaldehyde; L-cysteine zwitterion; guanosine; orotate; 2-(alpha-D-mannosyl)-D-glycerate; L-methionine (R)-S-oxide; 2'-deoxyguanosine 5'-monophosphate(2-); (4-hydroxyphenyl)acetaldehyde; 3-(3-hydroxyphenyl)propanoate; alpha-D-mannose 6-phosphate(2-); Thiosulfate; dinitrogen oxide; Maltotetraose; D-alanyl-D-alanine zwitterion; dTMP(2-); (R)-lipoic acid; pyridoxal; D-glucopyranose 1-phosphate(2-); L-prolinylglycine zwitterion; beta-D-galactose; dUMP(2-); (R)-propane-1,2-diol; superoxide; alpha-D-galactose 1-phosphate(2-); 2'-deoxycytosine 5'-monophosphate(2-); 2',3'-cyclic CMP(1-); 3'-CMP(2-); 7H-purine-2,6,8-triol; shikimate; Coprogen unloaded (no Fe(III)); silver(1+); D-cysteine zwitterion; O-acetyl-L-serine; copper(1+); aerobactinate(3-); dopaminium(1+); D-tartrate(2-); L-galactonate; L-homoserine; (S)-carnitine; L-alanine-D-glutamate-meso-2,6-diaminoheptanedioate-D-alanine; 5-dehydro-D-gluconate; L-alanine-D-glutamate-meso-2,6-diaminoheptanedioate; psicosyllysine(1+); N-Acetyl-D-glucosamine(anhydrous)N-Acetylmuramic acid; propanal; L-alanyl-D-glutamate(1-); S-methyl-5-thio-D-ribofuranose; L-alanyl-L-glutamate(1-); tetracycline zwitterion; minocycline zwitterion; hydroquinone O-beta-D-glucopyranoside; D-xylonate; (2R,4S)-2-methyltetrahydrofuran-2,3,3,4-tetrol; doxorubicin; 3-sulfopropanediol(1-); caesium(1+); Fusidic acid; methylphosphonate(1-); chloramphenicol; novobiocin; 2-deoxy-D-glucopyranose.

Boundary reactions, extracellular space, leaves the system: 6-sulfo-alpha-D-quinovose(1-); N-(4-aminobenzoyl)-L-glutamate; rifampicin; 1-O-methyl-Beta-D-glucuronate; (-)-quinic acid; 3-hydroxypropionate.

Boundary reactions, cytosol, leaves the system: S-adenosyl-4-methylthio-2-oxobutanoate; 5-deoxy-D-ribose; oxamate; ammonioacetaldehyde; p-cresol; (2R,4S)-2-methyltetrahydrofuran-2,3,3,4-tetrol.